A KEGG organism pathway
Organism: Thermotoga sp. RQ7 (Prokaryotes > Bacteria > Thermotogota > Thermotoga)
Projected from a reference pathway through KEGG orthologs, so not all of it need apply to this organism.

Interactions and regulation (reference wiring, genes placed by orthology):
Key: -> activation, -| inhibition, => induced expression, =| repressed expression, --- binding, -+- dissociation, ..> indirect effect, -/- lost interaction, ... state change.
beta-Lactam antibiotics -| TRQ7_00205 [mrcA]; TRQ7_01835 [mrdA]; TRQ7_00285 [ftsI]

Genes:
TRQ7_00605: hydrolase [K01207; EC 3.2.1.52]
TRQ7_00205: penicillin-binding protein [K05366; EC 2.4.99.28, 3.4.16.4]
TRQ7_01835: penicillin-binding protein [K05515; EC 3.4.16.4]
TRQ7_00285: penicillin-binding protein [K03587; EC 3.4.16.4]

Name of this pathway: beta-Lactam resistance - Thermotoga sp. RQ7
KEGG pathway thr01501
Class: Human Diseases > Drug resistance: antimicrobial
